Methane metabolism - Bacillus amyloliquefaciens TA208
KEGG pathway baz00680
Organism: Bacillus amyloliquefaciens TA208 (Prokaryotes > Bacteria > Bacilli > Bacillus)
Projected from a reference pathway through KEGG orthologs, so not all of it need apply to this organism.
Class: Metabolism > Energy metabolism

[Formaldehyde assimilation, ribulose monophosphate pathway (module M00345, complete in this genome)]
Step 1: D-Ribulose 5-phosphate + Formaldehyde <=> D-arabino-Hex-3-ulose 6-phosphate (R05338, EC 4.1.2.43). Catalysed by 3-hexulose-6-phosphate synthase: hxlA (BAMTA208_01555).
Step 2: D-arabino-Hex-3-ulose 6-phosphate <=> D-Fructose 6-phosphate (R05339, EC 5.3.1.27). Catalysed by 6-phospho-3-hexuloisomerase: hxlB (BAMTA208_01550).
Step 3: D-Fructose 6-phosphate => D-Fructose 1,6-bisphosphate. ATP + D-Fructose 6-phosphate <=> ADP + D-Fructose 1,6-bisphosphate (R00756, EC 2.7.1.11). Catalysed by 6-phosphofructokinase 1: pfkA (BAMTA208_14345).
Step 4: D-Fructose 1,6-bisphosphate <=> D-Glyceraldehyde 3-phosphate. D-Fructose 1,6-bisphosphate <=> Glycerone phosphate + D-Glyceraldehyde 3-phosphate (R01068, EC 4.1.2.13). Catalysed by fructose-bisphosphate aldolase, class II: fbaA (BAMTA208_18810).

[Serine biosynthesis, glycerate-3P => serine (module M00020, complete in this genome)]
Step 1: 3-Phospho-D-glycerate => 3-Phosphonooxypyruvate. 3-Phospho-D-glycerate + NAD+ <=> 3-Phosphonooxypyruvate + NADH + H+ (R01513, EC 1.1.1.95). Catalysed by D-3-phosphoglycerate dehydrogenase / 2-oxoglutarate reductase: yoaD (BAMTA208_07670), serA (BAMTA208_05420).
Step 2: 3-Phosphonooxypyruvate => O-Phospho-L-serine. O-Phospho-L-serine + 2-Oxoglutarate <=> 3-Phosphonooxypyruvate + L-Glutamate (R04173, EC 2.6.1.52). Catalysed by phosphoserine aminotransferase: serC (BAMTA208_04710).
Step 3: O-Phospho-L-serine => L-Serine. O-Phospho-L-serine + H2O <=> L-Serine + Orthophosphate (R00582, EC 3.1.3.3). Catalysed by phosphoserine phosphatase: ysaA (BAMTA208_14210).

[Further reactions]
Glycine => L-Serine. 5,10-Methylenetetrahydrofolate + Glycine + H2O <=> Tetrahydrofolate + L-Serine (R00945, EC 2.1.2.1). Catalysed by glycine hydroxymethyltransferase: glyA (BAMTA208_18690).
2-Phospho-D-glycerate <=> Phosphoenolpyruvate. 2-Phospho-D-glycerate <=> Phosphoenolpyruvate + H2O (R00658, EC 4.2.1.11). Catalysed by enolase 1/2/3: eno (BAMTA208_17265).
Oxaloacetate => (S)-Malate. (S)-Malate + NAD+ <=> Oxaloacetate + NADH + H+ (R00342, EC 1.1.1.37). Catalysed by malate dehydrogenase: mdh (BAMTA208_14305).
Acetate <=> Acetyl phosphate. ATP + Acetate <=> ADP + Acetyl phosphate (R00315, EC 2.7.2.1). Catalysed by acetate kinase: ackA (BAMTA208_14435).
Acetyl phosphate <=> Acetyl-CoA. Acetyl-CoA + Orthophosphate <=> CoA + Acetyl phosphate (R00230, EC 2.3.1.8). Catalysed by phosphate acetyltransferase: eutD (BAMTA208_19060).
Acetate <=> Acetyl-CoA. ATP + Acetate + CoA <=> AMP + Diphosphate + Acetyl-CoA (R00235, EC 6.2.1.1). Catalysed by acetyl-CoA synthetase: ytcI (BAMTA208_14480), acsA (BAMTA208_14600).
(2R)-3-Sulfolactate => 3-Sulfopyruvate. (2R)-3-Sulfolactate + NAD+ <=> 3-Sulfopyruvate + NADH + H+ (R07136, EC 1.1.1.37). Catalysed by malate dehydrogenase: mdh.
D-Fructose 1,6-bisphosphate => D-Fructose 6-phosphate. D-Fructose 1,6-bisphosphate + H2O <=> D-Fructose 6-phosphate + Orthophosphate (R00762, EC 3.1.3.11). Catalysed by fructose-1,6-bisphosphatase II: glpX (BAMTA208_18795); fructose-1,6-bisphosphatase III: fbp (BAMTA208_20155).
L-Serine => 5,10-Methylenetetrahydromethanopterin. L-Serine + 5,6,7,8-Tetrahydromethanopterin <=> 5,10-Methylenetetrahydromethanopterin + Glycine + H2O (R09099, EC 2.1.2.1). Catalysed by glycine hydroxymethyltransferase: glyA.
2-Phospho-D-glycerate <=> 3-Phospho-D-glycerate (R01518, EC 5.4.2.12). Catalysed by 2,3-bisphosphoglycerate-independent phosphoglycerate mutase: pgm (BAMTA208_17270).
Formate => CO2. Formate + NAD+ <=> H+ + CO2 + NADH (R00519, EC 1.17.1.9). Catalysed by formate dehydrogenase major subunit: yrhE (BAMTA208_13355), yjgC (BAMTA208_11050).
S-(Hydroxymethyl)glutathione => S-Formylglutathione. S-(Hydroxymethyl)glutathione + NAD+ <=> S-Formylglutathione + NADH + H+ (R06983, EC 1.1.1.284). Catalysed by S-(hydroxymethyl)glutathione dehydrogenase / alcohol dehydrogenase: adhB (BAMTA208_02545), BAMTA208_01520.

[Modules complete in this genome]
Serine biosynthesis, glycerate-3P => serine (M00020)
Formaldehyde assimilation, ribulose monophosphate pathway (M00345)
